One subsystem of Path2Models BMID000000141910, a genome-scale metabolic model of Streptococcus mutans serotype c (strain NN2025): 2 reactions and 3 genes.
The model assigns no subsystems; reactions are grouped by the KEGG pathway of their KEGG reaction, so a group may be only a fragment of its pathway. Arrows are two-way because the pipeline did not curate directions.

reaction | equation | compartment | EC | gene rule | PMID
L-tyrosine:2-oxoglutarate aminotransferase | 2-oxoglutarate + L-tyrosine zwitterion <=> 3-(4-hydroxyphenyl)pyruvate + L-glutamate | intracellular | 2.6.1.1, 2.6.1.5, 2.6.1.57, 2.6.1.9 | SmuNN2025_0782 | -
Prephenate:NAD+ oxidoreductase(decarboxylating) | prephenate + NAD(+) <=> NADH(2-) + CO(2) + 3-(4-hydroxyphenyl)pyruvate | intracellular | 1.3.1.12, 1.3.1.43, 1.3.1.52 | SmuNN2025_1225 or MetaCyc_GH9C_1282_MONOMER | -

Subsystem: Novobiocin biosynthesis